One subsystem of AGORA2 Escherichia coli KTE68, a genome-scale metabolic model of Escherichia coli KTE68, version 2.01: 132 reactions and 14 genes.

1. 10-methyl-trans-undec-2-enoyl-ACPNAD+ oxidoreductase (A-specific), EC 1.3.1.9
   10-methyl-trans-undec-2-enoyl-ACP + H+ + NADH -> 10-methyl-undecanoyl-ACP + NAD+  (cytosol)
   Genes: A1U9_RS14635

2. 10-methyl-undecanoyl-ACPmalonyl-[acyl-carrier-protein] C-acyltransferase (decarboxylating), EC 2.3.1.41
   10-methyl-undecanoyl-ACP + H+ + Malonyl-[acyl-carrier protein] -> 12-methyl-3-oxo-tridecanoyl-ACP + acyl carrier protein + CO2  (cytosol)
   Genes: A1U9_RS21000 and A1U9_RS21020

3. 12-methyl-3-oxo-tridecanoyl-ACPNADP+ oxidoreductase, EC 1.1.1.100
   12-methyl-3-oxo-tridecanoyl-ACP + H+ + NADPH <-> 12-methyl-3-hydroxy-tridecanoyl-ACP + NADP+  (cytosol)
   Genes: A1U9_RS21010 or A1U9_RS18010

4. Fatty-acyl-ACP synthase (n-C14:0ACP), reversed
   acyl carrier protein + CO2 + H2O + Myristoyl-ACP (n-C14:0ACP) + 2 NADP+ -> Dodecanoyl-ACP (n-C12:0ACP) + 3 H+ + Malonyl-[acyl-carrier protein] + 2 NADPH  (cytosol)

5. 3-oxoacyl-[acyl-carrier-protein] synthase (n-C14:0), EC 2.3.1.41
   Dodecanoyl-ACP (n-C12:0ACP) + H+ + Malonyl-[acyl-carrier protein] -> 3-Oxotetradecanoyl-[acyl-carrier protein] + acyl carrier protein + CO2  (cytosol)
   Genes: (A1U9_RS21000 and A1U9_RS21020) or A1U9_RS08950

6. 3-oxoacyl-[acyl-carrier-protein] reductase (n-C14:0), EC 1.1.1.100
   3-Oxotetradecanoyl-[acyl-carrier protein] + H+ + NADPH <-> (R)-3-Hydroxytetradecanoyl-[acyl-carrier protein] + NADP+  (cytosol)
   Genes: A1U9_RS21010 or A1U9_RS18010

7. 3-hydroxyacyl-[acyl-carrier-protein] dehydratase (n-C14:0), EC 4.2.1.59
   (R)-3-Hydroxytetradecanoyl-[acyl-carrier protein] -> H2O + trans-Tetradec-2-enoyl-[acyl-carrier protein]  (cytosol)

8. enoyl-[acyl-carrier-protein] reductase (NADH) (n-C14:0), EC 1.3.1.9
   H+ + NADH + trans-Tetradec-2-enoyl-[acyl-carrier protein] -> Myristoyl-ACP (n-C14:0ACP) + NAD+  (cytosol)
   Genes: A1U9_RS14635

9. 3-oxoacyl-[acyl-carrier-protein] synthase (n-C16:0), EC 2.3.1.41
   H+ + Malonyl-[acyl-carrier protein] + Myristoyl-ACP (n-C14:0ACP) -> 3-Oxohexadecanoyl-[acyl-carrier protein] + acyl carrier protein + CO2  (cytosol)
   Genes: (A1U9_RS21000 and A1U9_RS21020) or A1U9_RS08950

10. 3-oxoacyl-[acyl-carrier-protein] reductase (n-C16:0), EC 1.1.1.100
   3-Oxohexadecanoyl-[acyl-carrier protein] + H+ + NADPH <-> R-3-hydroxypalmitoyl-[acyl-carrier protein] + NADP+  (cytosol)
   Genes: A1U9_RS21010 or A1U9_RS18010

11. 3-hydroxyacyl-[acyl-carrier-protein] dehydratase (n-C16:0), EC 4.2.1.59
   R-3-hydroxypalmitoyl-[acyl-carrier protein] -> H2O + trans-Hexadec-2-enoyl-[acyl-carrier protein]  (cytosol)

12. enoyl-[acyl-carrier-protein] reductase (NADH) (n-C16:0), EC 1.3.1.9
   H+ + NADH + trans-Hexadec-2-enoyl-[acyl-carrier protein] -> NAD+ + Palmitoyl-ACP (n-C16:0ACP)  (cytosol)
   Genes: A1U9_RS14635

13. 3-oxoacyl-[acyl-carrier-protein] synthase (n-C18:0), EC 2.3.1.41
   H+ + Malonyl-[acyl-carrier protein] + Palmitoyl-ACP (n-C16:0ACP) -> 3-Oxooctadecanoyl-[acyl-carrier protein] + acyl carrier protein + CO2  (cytosol)
   Genes: A1U9_RS21000 and A1U9_RS21020

14. 3-oxoacyl-[acyl-carrier-protein] reductase (n-C18:0), EC 1.1.1.100
   3-Oxooctadecanoyl-[acyl-carrier protein] + H+ + NADPH <-> (R)-3-Hydroxyoctadecanoyl-[acyl-carrier protein] + NADP+  (cytosol)
   Genes: A1U9_RS18010 or A1U9_RS21010

15. 3-hydroxyacyl-[acyl-carrier-protein] dehydratase (n-C18:0), EC 4.2.1.59
   (R)-3-Hydroxyoctadecanoyl-[acyl-carrier protein] -> H2O + trans-octadec-2-enoyl-[acyl-carrier protein]  (cytosol)

16. enoyl-[acyl-carrier-protein] reductase (NADH) (n-C18:0), EC 1.3.1.9
   H+ + NADH + trans-octadec-2-enoyl-[acyl-carrier protein] -> NAD+ + Octadecanoyl-ACP (n-C18:0ACP)  (cytosol)
   Genes: A1U9_RS14635

17. 3-oxoacyl-[acyl-carrier-protein] synthase (n-C10:0), EC 2.3.1.41
   H+ + Malonyl-[acyl-carrier protein] + Octanoyl-ACP (n-C8:0ACP) -> 3-Oxodecanoyl-[acyl-carrier protein] + acyl carrier protein + CO2  (cytosol)
   Genes: (A1U9_RS21000 and A1U9_RS21020) or A1U9_RS08950

18. 3-oxoacyl-[acyl-carrier-protein] reductase (n-C10:0), EC 1.1.1.100
   3-Oxodecanoyl-[acyl-carrier protein] + H+ + NADPH <-> (R)-3-Hydroxydecanoyl-[acyl-carrier protein] + NADP+  (cytosol)
   Genes: A1U9_RS21010 or A1U9_RS18010

19. 3-hydroxyacyl-[acyl-carrier-protein] dehydratase (n-C10:0), EC 4.2.1.59
   (R)-3-Hydroxydecanoyl-[acyl-carrier protein] -> H2O + trans-Dec-2-enoyl-[acyl-carrier protein]  (cytosol)

20. enoyl-[acyl-carrier-protein] reductase (NADH) (n-C10:0), EC 1.3.1.9
   H+ + NADH + trans-Dec-2-enoyl-[acyl-carrier protein] -> Decanoyl-ACP (n-C10:0ACP) + NAD+  (cytosol)
   Genes: A1U9_RS14635

21. 3-oxoacyl-[acyl-carrier-protein] synthase (n-C12:0), EC 2.3.1.41
   Decanoyl-ACP (n-C10:0ACP) + H+ + Malonyl-[acyl-carrier protein] -> 3-Oxododecanoyl-[acyl-carrier protein] + acyl carrier protein + CO2  (cytosol)
   Genes: (A1U9_RS21000 and A1U9_RS21020) or A1U9_RS08950

22. 3-oxoacyl-[acyl-carrier-protein] reductase (n-C12:0), EC 1.1.1.100
   3-Oxododecanoyl-[acyl-carrier protein] + H+ + NADPH <-> (R)-3-Hydroxydodecanoyl-[acyl-carrier protein] + NADP+  (cytosol)
   Genes: A1U9_RS21010 or A1U9_RS18010

23. 3-hydroxyacyl-[acyl-carrier-protein] dehydratase (n-C12:0), EC 4.2.1.59
   (R)-3-Hydroxydodecanoyl-[acyl-carrier protein] -> H2O + trans-Dodec-2-enoyl-[acyl-carrier protein]  (cytosol)

24. enoyl-[acyl-carrier-protein] reductase (NADH) (n-C12:0), EC 1.3.1.9
   H+ + NADH + trans-Dodec-2-enoyl-[acyl-carrier protein] -> Dodecanoyl-ACP (n-C12:0ACP) + NAD+  (cytosol)
   Genes: A1U9_RS14635

25. 10-methyl-dodecanoyl-ACPmalonyl-[acyl-carrier-protein] C-acyltransferase (decarboxylating), EC 2.3.1.41
   10-methyl-dodecanoyl-ACP + H+ + Malonyl-[acyl-carrier protein] -> 12-methyl-3-oxo-tetra-decanoyl-ACP + acyl carrier protein + CO2  (cytosol)
   Genes: A1U9_RS21000 and A1U9_RS21020

26. 12-methyl-3-oxo-tetra-decanoyl-ACPNADP+ oxidoreductase, EC 1.1.1.100
   12-methyl-3-oxo-tetra-decanoyl-ACP + H+ + NADPH <-> 12-methyl-3-hydroxy-tetra-decanoyl-ACP + NADP+  (cytosol)
   Genes: A1U9_RS21010 or A1U9_RS18010

27. 12-methyl-3-hydroxy-tetra-decanoyl-ACP hydro-lyase, EC 4.2.1.59
   12-methyl-3-hydroxy-tetra-decanoyl-ACP -> 12-methyl-trans-tetra-dec-2-enoyl-ACP + H2O  (cytosol)

28. 12-methyl-trans-tetra-dec-2-enoyl-ACPNAD+ oxidoreductase (A-specific), EC 1.3.1.9
   12-methyl-trans-tetra-dec-2-enoyl-ACP + H+ + NADH -> 12-methyl-tetra-decanoyl-ACP + NAD+  (cytosol)
   Genes: A1U9_RS14635

29. 12-methyl-tetra-decanoyl-ACPmalonyl-[acyl-carrier-protein] C-acyltransferase (decarboxylating), EC 2.3.1.41
   12-methyl-tetra-decanoyl-ACP + H+ + Malonyl-[acyl-carrier protein] -> 14-methyl-3-oxo-hexa-decanoyl-ACP + acyl carrier protein + CO2  (cytosol)
   Genes: A1U9_RS21000 and A1U9_RS21020

30. 14-methyl-3-oxo-hexa-decanoyl-ACPNADP+ oxidoreductase, EC 1.1.1.100
   14-methyl-3-oxo-hexa-decanoyl-ACP + H+ + NADPH <-> 14-methyl-3-hydroxy-hexa-decanoyl-ACP + NADP+  (cytosol)
   Genes: A1U9_RS18010 or A1U9_RS21010

31. 14-methyl-3-hydroxy-hexa-decanoyl-ACP hydro-lyase, EC 4.2.1.59
   14-methyl-3-hydroxy-hexa-decanoyl-ACP -> 14-methyl-trans-hexa-dec-2-enoyl-ACP + H2O  (cytosol)

32. 14-methyl-trans-hexa-dec-2-enoyl-ACPNAD+ oxidoreductase (A-specific), EC 1.3.1.9
   14-methyl-trans-hexa-dec-2-enoyl-ACP + H+ + NADH -> 14-methyl-hexa-decanoyl-ACP + NAD+  (cytosol)
   Genes: A1U9_RS14635

33. 11-methyl-dodecanoyl-ACPmalonyl-[acyl-carrier-protein] C-acyltransferase (decarboxylating), EC 2.3.1.41
   11-methyl-dodecanoyl-ACP + H+ + Malonyl-[acyl-carrier protein] -> 13-methyl-3-oxo-tetra-decanoyl-ACP + acyl carrier protein + CO2  (cytosol)
   Genes: A1U9_RS21020 and A1U9_RS21000

34. 13-methyl-3-oxo-tetra-decanoyl-ACPNADP+ oxidoreductase, EC 1.1.1.100
   13-methyl-3-oxo-tetra-decanoyl-ACP + H+ + NADPH <-> 13-methyl-3-hydroxy-tetra-decanoyl-ACP + NADP+  (cytosol)
   Genes: A1U9_RS21010 or A1U9_RS18010

35. 13-methyl-3-hydroxy-tetra-decanoyl-ACP hydro-lyase, EC 4.2.1.59
   13-methyl-3-hydroxy-tetra-decanoyl-ACP -> 13-methyl-trans-tetra-dec-2-enoyl-ACP + H2O  (cytosol)

36. 13-methyl-trans-tetra-dec-2-enoyl-ACPNAD+ oxidoreductase (A-specific), EC 1.3.1.9
   13-methyl-trans-tetra-dec-2-enoyl-ACP + H+ + NADH -> 13-methyl-tetra-decanoyl-ACP + NAD+  (cytosol)
   Genes: A1U9_RS14635

37. 13-methyl-tetra-decanoyl-ACPmalonyl-[acyl-carrier-protein] C-acyltransferase (decarboxylating), EC 2.3.1.41
   13-methyl-tetra-decanoyl-ACP + H+ + Malonyl-[acyl-carrier protein] -> 15-methyl-3-oxo-hexa-decanoyl-ACP + acyl carrier protein + CO2  (cytosol)
   Genes: A1U9_RS21000 and A1U9_RS21020

38. 15-methyl-3-oxo-hexa-decanoyl-ACPNADP+ oxidoreductase, EC 1.1.1.100
   15-methyl-3-oxo-hexa-decanoyl-ACP + H+ + NADPH <-> 15-methyl-3-hydroxy-hexa-decanoyl-ACP + NADP+  (cytosol)
   Genes: A1U9_RS18010 or A1U9_RS21010

39. 15-methyl-3-hydroxy-hexa-decanoyl-ACP hydro-lyase, EC 4.2.1.59
   15-methyl-3-hydroxy-hexa-decanoyl-ACP -> 15-methyl-trans-hexa-dec-2-enoyl-ACP + H2O  (cytosol)

40. 15-methyl-trans-hexa-dec-2-enoyl-ACPNAD+ oxidoreductase (A-specific), EC 1.3.1.9
   15-methyl-trans-hexa-dec-2-enoyl-ACP + H+ + NADH -> 15-methyl-hexa-decanoyl-ACP + NAD+  (cytosol)
   Genes: A1U9_RS14635

41. 12-methyl-tridecanoyl-ACPmalonyl-[acyl-carrier-protein] C-acyltransferase (decarboxylating), EC 2.3.1.41
   12-methyl-tridecanoyl-ACP + H+ + Malonyl-[acyl-carrier protein] -> 14-methyl-3-oxo-pentadecanoyl-ACP + acyl carrier protein + CO2  (cytosol)
   Genes: A1U9_RS21000 and A1U9_RS21020

42. 14-methyl-3-oxo-pentadecanoyl-ACPNADP+ oxidoreductase, EC 1.1.1.100
   14-methyl-3-oxo-pentadecanoyl-ACP + H+ + NADPH <-> 14-methyl-3-hydroxy-pentadecanoyl-ACP + NADP+  (cytosol)
   Genes: A1U9_RS18010 or A1U9_RS21010

43. 2-methylpropionyl-ACPmalonyl-[acyl-carrier-protein] C-acyltransferase (decarboxylating), EC 2.3.1.41
   2-methylpropionyl-ACP,isobutyryl-ACP + H+ + Malonyl-[acyl-carrier protein] -> 4-methyl-3-oxo-pentanoyl-ACP + acyl carrier protein + CO2  (cytosol)
   Genes: A1U9_RS21000 and A1U9_RS21020

44. 4-methyl-3-oxo-pentanoyl-ACPNADP+ oxidoreductase, EC 1.1.1.100
   4-methyl-3-oxo-pentanoyl-ACP + H+ + NADPH <-> 4-methyl-3-hydroxy-pentanoyl-ACP + NADP+  (cytosol)
   Genes: A1U9_RS21010 or A1U9_RS18010

45. 3-methylbutanoyl-ACPmalonyl-[acyl-carrier-protein] C-acyltransferase (decarboxylating), EC 2.3.1.41
   3-methylbutanoyl-ACP,isovaleryl-ACP + H+ + Malonyl-[acyl-carrier protein] -> 5-methyl-3-oxo-hexanoyl-ACP + acyl carrier protein + CO2  (cytosol)
   Genes: A1U9_RS21000 and A1U9_RS21020

46. 5-methyl-3-oxo-hexanoyl-ACPNADP+ oxidoreductase, EC 1.1.1.100
   5-methyl-3-oxo-hexanoyl-ACP + H+ + NADPH <-> 5-methyl-3-hydroxy-hexanoyl-ACP + NADP+  (cytosol)
   Genes: A1U9_RS18010 or A1U9_RS21010

47. 5-methyl-3-hydroxy-hexanoyl-ACP hydro-lyase, EC 4.2.1.59
   5-methyl-3-hydroxy-hexanoyl-ACP -> 5-methyl-trans-hex-2-enoyl-ACP + H2O  (cytosol)

48. 5-methyl-trans-hex-2-enoyl-ACPNAD+ oxidoreductase (A-specific), EC 1.3.1.9
   5-methyl-trans-hex-2-enoyl-ACP + H+ + NADH -> 5-methyl-hexanoyl-ACP + NAD+  (cytosol)
   Genes: A1U9_RS14635

49. 5-methyl-hexanoyl-ACPmalonyl-[acyl-carrier-protein] C-acyltransferase (decarboxylating), EC 2.3.1.41
   5-methyl-hexanoyl-ACP + H+ + Malonyl-[acyl-carrier protein] -> 7-methyl-3-oxo-octanoyl-ACP + acyl carrier protein + CO2  (cytosol)
   Genes: A1U9_RS21020 and A1U9_RS21000

50. 7-methyl-3-oxo-octanoyl-ACPNADP+ oxidoreductase, EC 1.1.1.100
   7-methyl-3-oxo-octanoyl-ACP + H+ + NADPH <-> 7-methyl-3-hydroxy-octanoyl-ACP + NADP+  (cytosol)
   Genes: A1U9_RS21010 or A1U9_RS18010

51. 7-methyl-3-hydroxy-octanoyl-ACP hydro-lyase, EC 4.2.1.59
   7-methyl-3-hydroxy-octanoyl-ACP -> 7-methyl-trans-oct-2-enoyl-ACP + H2O  (cytosol)

52. 7-methyl-trans-oct-2-enoyl-ACPNAD+ oxidoreductase (A-specific), EC 1.3.1.9
   7-methyl-trans-oct-2-enoyl-ACP + H+ + NADH -> 7-methyl-octanoyl-ACP + NAD+  (cytosol)
   Genes: A1U9_RS14635

53. 7-methyl-octanoyl-ACPmalonyl-[acyl-carrier-protein] C-acyltransferase (decarboxylating), EC 2.3.1.41
   7-methyl-octanoyl-ACP + H+ + Malonyl-[acyl-carrier protein] -> 9-methyl-3-oxo-decanoyl-ACP + acyl carrier protein + CO2  (cytosol)
   Genes: A1U9_RS21000 and A1U9_RS21020

54. 9-methyl-3-oxo-decanoyl-ACPNADP+ oxidoreductase, EC 1.1.1.100
   9-methyl-3-oxo-decanoyl-ACP + H+ + NADPH <-> 9-methyl-3-hydroxy-decanoyl-ACP + NADP+  (cytosol)
   Genes: A1U9_RS18010 or A1U9_RS21010

55. 9-methyl-3-hydroxy-decanoyl-ACP hydro-lyase, EC 4.2.1.59
   9-methyl-3-hydroxy-decanoyl-ACP -> 9-methyl-trans-dec-2-enoyl-ACP + H2O  (cytosol)

56. 9-methyl-trans-dec-2-enoyl-ACPNAD+ oxidoreductase (A-specific), EC 1.3.1.9
   9-methyl-trans-dec-2-enoyl-ACP + H+ + NADH -> 9-methyl-decanoyl-ACP + NAD+  (cytosol)
   Genes: A1U9_RS14635

57. 9-methyl-decanoyl-ACPmalonyl-[acyl-carrier-protein] C-acyltransferase (decarboxylating), EC 2.3.1.41
   9-methyl-decanoyl-ACP + H+ + Malonyl-[acyl-carrier protein] -> 11-methyl-3-oxo-dodecanoyl-ACP + acyl carrier protein + CO2  (cytosol)
   Genes: A1U9_RS21000 and A1U9_RS21020

58. 11-methyl-3-oxo-dodecanoyl-ACPNADP+ oxidoreductase, EC 1.1.1.100
   11-methyl-3-oxo-dodecanoyl-ACP + H+ + NADPH <-> 11-methyl-3-hydroxy-dodecanoyl-ACP + NADP+  (cytosol)
   Genes: A1U9_RS18010 or A1U9_RS21010

59. 11-methyl-3-hydroxy-dodecanoyl-ACP hydro-lyase, EC 4.2.1.59
   11-methyl-3-hydroxy-dodecanoyl-ACP -> 11-methyl-trans-dodec-2-enoyl-ACP + H2O  (cytosol)

60. 11-methyl-trans-dodec-2-enoyl-ACPNAD+ oxidoreductase (A-specific), EC 1.3.1.9
   11-methyl-trans-dodec-2-enoyl-ACP + H+ + NADH -> 11-methyl-dodecanoyl-ACP + NAD+  (cytosol)
   Genes: A1U9_RS14635

61. 4-methyl-3-oxo-hexanoyl-ACPmalonyl-[acyl-carrier-protein] C-acyltransferase (decarboxylating), EC 2.3.1.41
   2-methylbutanoyl-ACP,2-methylbutyryl-ACP + H+ + Malonyl-[acyl-carrier protein] -> 4-methyl-3-oxo-hexanoyl-ACP + acyl carrier protein + CO2  (cytosol)
   Genes: A1U9_RS21020 and A1U9_RS21000

62. 4-methyl-3-oxo-hexanoyl-ACPNADP+ oxidoreductase, EC 1.1.1.100
   4-methyl-3-oxo-hexanoyl-ACP + H+ + NADPH <-> 4-methyl-3-hydroxy-hexanoyl-ACP + NADP+  (cytosol)
   Genes: A1U9_RS21010 or A1U9_RS18010

63. 4-methyl-3-hydroxy-hexanoyl-ACP hydro-lyase, EC 4.2.1.59
   4-methyl-3-hydroxy-hexanoyl-ACP -> 4-methyl-trans-hex-2-enoyl-ACP + H2O  (cytosol)

64. 4-methyl-trans-hex-2-enoyl-ACPNAD+ oxidoreductase (A-specific), EC 1.3.1.9
   4-methyl-trans-hex-2-enoyl-ACP + H+ + NADH -> 4-methyl-hexanoyl-ACP + NAD+  (cytosol)
   Genes: A1U9_RS14635

65. 4-methyl-hexanoyl-ACPmalonyl-[acyl-carrier-protein] C-acyltransferase (decarboxylating), EC 2.3.1.41
   4-methyl-hexanoyl-ACP + H+ + Malonyl-[acyl-carrier protein] -> 6-methyl-3-oxo-octanoyl-ACP + acyl carrier protein + CO2  (cytosol)
   Genes: A1U9_RS21000 and A1U9_RS21020

66. 6-methyl-3-oxo-octanoyl-ACPNADP+ oxidoreductase, EC 1.1.1.100
   6-methyl-3-oxo-octanoyl-ACP + H+ + NADPH <-> 6-methyl-3-hydroxy-octanoyl-ACP + NADP+  (cytosol)
   Genes: A1U9_RS18010 or A1U9_RS21010

67. 6-methyl-3-hydroxy-octanoyl-ACP hydro-lyase, EC 4.2.1.59
   6-methyl-3-hydroxy-octanoyl-ACP -> 6-methyl-trans-oct-2-enoyl-ACP + H2O  (cytosol)

68. 6-methyl-trans-oct-2-enoyl-ACPNAD+ oxidoreductase (A-specific), EC 1.3.1.9
   6-methyl-trans-oct-2-enoyl-ACP + H+ + NADH -> 6-methyl-octanoyl-ACP + NAD+  (cytosol)
   Genes: A1U9_RS14635

69. 6-methyl-octanoyl-ACPmalonyl-[acyl-carrier-protein] C-acyltransferase (decarboxylating), EC 2.3.1.41
   6-methyl-octanoyl-ACP + H+ + Malonyl-[acyl-carrier protein] -> 8-methyl-3-oxo-decanoyl-ACP + acyl carrier protein + CO2  (cytosol)
   Genes: A1U9_RS21020 and A1U9_RS21000

70. 8-methyl-3-oxo-decanoyl-ACPNADP+ oxidoreductase, EC 1.1.1.100
   8-methyl-3-oxo-decanoyl-ACP + H+ + NADPH <-> 8-methyl-3-hydroxy-decanoyl-ACP + NADP+  (cytosol)
   Genes: A1U9_RS21010 or A1U9_RS18010

71. 8-methyl-3-hydroxy-decanoyl-ACP hydro-lyase, EC 4.2.1.59
   8-methyl-3-hydroxy-decanoyl-ACP -> 8-methyl-trans-dec-2-enoyl-ACP + H2O  (cytosol)

72. 8-methyl-trans-dec-2-enoyl-ACPNAD+ oxidoreductase (A-specific), EC 1.3.1.9
   8-methyl-trans-dec-2-enoyl-ACP + H+ + NADH -> 8-methyl-decanoyl-ACP + NAD+  (cytosol)
   Genes: A1U9_RS14635

73. 8-methyl-decanoyl-ACPmalonyl-[acyl-carrier-protein] C-acyltransferase (decarboxylating), EC 2.3.1.41
   8-methyl-decanoyl-ACP + H+ + Malonyl-[acyl-carrier protein] -> 10-methyl-3-oxo-dodecanoyl-ACP + acyl carrier protein + CO2  (cytosol)
   Genes: A1U9_RS21000 and A1U9_RS21020

74. 10-methyl-3-oxo-dodecanoyl-ACPNADP+ oxidoreductase, EC 1.1.1.100
   10-methyl-3-oxo-dodecanoyl-ACP + H+ + NADPH <-> 10-methyl-3-hydroxy-dodecanoyl-ACP + NADP+  (cytosol)
   Genes: A1U9_RS18010 or A1U9_RS21010

75. 10-methyl-3-hydroxy-dodecanoyl-ACP hydro-lyase, EC 4.2.1.59
   10-methyl-3-hydroxy-dodecanoyl-ACP -> 10-methyl-trans-dodec-2-enoyl-ACP + H2O  (cytosol)

76. 10-methyl-trans-dodec-2-enoyl-ACPNAD+ oxidoreductase (A-specific), EC 1.3.1.9
   10-methyl-trans-dodec-2-enoyl-ACP + H+ + NADH -> 10-methyl-dodecanoyl-ACP + NAD+  (cytosol)
   Genes: A1U9_RS14635

77. 4-methyl-pentanoyl-ACPmalonyl-[acyl-carrier-protein] C-acyltransferase (decarboxylating), EC 2.3.1.41
   4-methyl-pentanoyl-ACP + H+ + Malonyl-[acyl-carrier protein] -> 6-methyl-3-oxo-heptanoyl-ACP + acyl carrier protein + CO2  (cytosol)
   Genes: A1U9_RS21020 and A1U9_RS21000

78. 6-methyl-3-oxo-heptanoyl-ACPNADP+ oxidoreductase, EC 1.1.1.100
   6-methyl-3-oxo-heptanoyl-ACP + H+ + NADPH <-> 6-methyl-3-hydroxy-heptanoyl-ACP + NADP+  (cytosol)
   Genes: A1U9_RS18010 or A1U9_RS21010

79. 3-oxoacyl-[acyl-carrier-protein] synthase (n-C6:0), EC 2.3.1.41
   Butyryl-ACP (n-C4:0ACP) + H+ + Malonyl-[acyl-carrier protein] -> 3-Oxohexanoyl-[acyl-carrier protein] + acyl carrier protein + CO2  (cytosol)
   Genes: (A1U9_RS21020 and A1U9_RS21000) or A1U9_RS08950

80. 3-oxoacyl-[acyl-carrier-protein] reductase (n-C6:0), EC 1.1.1.100
   3-Oxohexanoyl-[acyl-carrier protein] + H+ + NADPH <-> (R)-3-Hydroxyhexanoyl-[acyl-carrier protein] + NADP+  (cytosol)
   Genes: A1U9_RS18010 or A1U9_RS21010

81. 3-hydroxyacyl-[acyl-carrier-protein] dehydratase (n-C6:0), EC 4.2.1.59
   (R)-3-Hydroxyhexanoyl-[acyl-carrier protein] -> H2O + trans-Hex-2-enoyl-[acyl-carrier protein]  (cytosol)

82. enoyl-[acyl-carrier-protein] reductase (NADH) (n-C6:0), EC 1.3.1.9
   H+ + NADH + trans-Hex-2-enoyl-[acyl-carrier protein] -> Hexanoyl-ACP (n-C6:0ACP) + NAD+  (cytosol)
   Genes: A1U9_RS14635

83. 3-oxoacyl-[acyl-carrier-protein] synthase (n-C8:0), EC 2.3.1.41
   H+ + Hexanoyl-ACP (n-C6:0ACP) + Malonyl-[acyl-carrier protein] -> 3-Oxooctanoyl-[acyl-carrier protein] + acyl carrier protein + CO2  (cytosol)
   Genes: (A1U9_RS21020 and A1U9_RS21000) or A1U9_RS08950

84. 3-oxoacyl-[acyl-carrier-protein] reductase (n-C8:0), EC 1.1.1.100
   3-Oxooctanoyl-[acyl-carrier protein] + H+ + NADPH <-> (R)-3-Hydroxyoctanoyl-[acyl-carrier protein] + NADP+  (cytosol)
   Genes: A1U9_RS18010 or A1U9_RS21010

85. 3-hydroxyacyl-[acyl-carrier-protein] dehydratase (n-C8:0), EC 4.2.1.59
   (R)-3-Hydroxyoctanoyl-[acyl-carrier protein] -> H2O + trans-Oct-2-enoyl-[acyl-carrier protein]  (cytosol)

86. enoyl-[acyl-carrier-protein] reductase (NADH) (n-C8:0), EC 1.3.1.9
   H+ + NADH + trans-Oct-2-enoyl-[acyl-carrier protein] -> NAD+ + Octanoyl-ACP (n-C8:0ACP)  (cytosol)
   Genes: A1U9_RS14635

87. 6-methyl-heptanoyl-ACPmalonyl-[acyl-carrier-protein] C-acyltransferase (decarboxylating), EC 2.3.1.41
   6-methyl-heptanoyl-ACP + H+ + Malonyl-[acyl-carrier protein] -> 8-methyl-3-oxo-nonanoyl-ACP + acyl carrier protein + CO2  (cytosol)
   Genes: A1U9_RS21020 and A1U9_RS21000

88. 8-methyl-3-oxo-nonanoyl-ACPNADP+ oxidoreductase, EC 1.1.1.100
   8-methyl-3-oxo-nonanoyl-ACP + H+ + NADPH <-> 8-methyl-3-hydroxy-nonanoyl-ACP + NADP+  (cytosol)
   Genes: A1U9_RS18010 or A1U9_RS21010

89. 8-methyl-nonanoyl-ACPmalonyl-[acyl-carrier-protein] C-acyltransferase (decarboxylating), EC 2.3.1.41
   8-methyl-nonanoyl-ACP + H+ + Malonyl-[acyl-carrier protein] -> 10-methyl-3-oxo-undecanoyl-ACP + acyl carrier protein + CO2  (cytosol)
   Genes: A1U9_RS21000 and A1U9_RS21020

90. 10-methyl-3-oxo-undecanoyl-ACPNADP+ oxidoreductase, EC 1.1.1.100
   10-methyl-3-oxo-undecanoyl-ACP + H+ + NADPH <-> 10-methyl-3-hydroxy-undecanoyl-ACP + NADP+  (cytosol)
   Genes: A1U9_RS21010 or A1U9_RS18010

91. beta-ketoacyl-ACP synthase, EC 2.3.1.41
   Acetyl-ACP + H+ + Malonyl-[acyl-carrier protein] -> acyl carrier protein + Acetoacetyl-ACP + CO2  (cytosol)
   Genes: (A1U9_RS21020 and A1U9_RS21000) or A1U9_RS08950

92. 3-oxoacyl-[acyl-carrier-protein] reductase (n-C4:0), EC 1.1.1.100
   Acetoacetyl-ACP + H+ + NADPH <-> (3R)-3-Hydroxyacyl-[acyl-carrier protein] + NADP+  (cytosol)
   Genes: A1U9_RS21010 or A1U9_RS18010

93. 3-hydroxyacyl-[acyl-carrier-protein] dehydratase (n-C4:0), EC 4.2.1.59
   (3R)-3-Hydroxyacyl-[acyl-carrier protein] -> But-2-enoyl-[acyl-carrier protein] + H2O  (cytosol)

94. enoyl-[acyl-carrier-protein] reductase (NADH) (n-C4:0), EC 1.3.1.9
   But-2-enoyl-[acyl-carrier protein] + H+ + NADH -> Butyryl-ACP (n-C4:0ACP) + NAD+  (cytosol)
   Genes: A1U9_RS14635

95. 12-methyl-trans-tridec-2-enoyl-ACPNAD+ oxidoreductase (A-specific), EC 1.3.1.9
   12-methyl-trans-tridec-2-enoyl-ACP + H+ + NADH -> 12-methyl-tridecanoyl-ACP + NAD+  (cytosol)
   Genes: A1U9_RS14635

96. 14-methyl-trans-pentadec-2-enoyl-ACPNAD+ oxidoreductase (A-specific), EC 1.3.1.9
   14-methyl-trans-pentadec-2-enoyl-ACP + H+ + NADH -> 14-methyl-pentadecanoyl-ACP + NAD+  (cytosol)
   Genes: A1U9_RS14635

97. 4-methyl-trans-pent-2-enoyl-ACPNAD+ oxidoreductase (A-specific), EC 1.3.1.9
   4-methyl-trans-pent-2-enoyl-ACP + H+ + NADH -> 4-methyl-pentanoyl-ACP + NAD+  (cytosol)
   Genes: A1U9_RS14635

98. 6-methyl-trans-hept-2-enoyl-ACPNAD+ oxidoreductase (A-specific), EC 1.3.1.9
   6-methyl-trans-hept-2-enoyl-ACP + H+ + NADH -> 6-methyl-heptanoyl-ACP + NAD+  (cytosol)
   Genes: A1U9_RS14635

99. 8-methyl-trans-non-2-enoyl-ACPNAD+ oxidoreductase (A-specific), EC 1.3.1.9
   8-methyl-trans-non-2-enoyl-ACP + H+ + NADH -> 8-methyl-nonanoyl-ACP + NAD+  (cytosol)
   Genes: A1U9_RS14635

100. 3-hydroxyacyl-CoA dehydratase (3-hydroxyisobutyryl-CoA), EC 4.2.1.17
   2-Methylprop-2-enoyl-CoA + H2O -> (S)-3-Hydroxyisobutyryl-CoA  (cytosol)
   Genes: A1U9_RS00780 or A1U9_RS08865

101. 2-Methylprop-2-enoyl-CoA (2-Methylbut-2-enoyl-CoA), EC 4.2.1.17
   2-methylcrotonoyl-CoA(4-) + H2O <-> (2S,3S)-3-hydroxy-2-methylbutanoyl-CoA(4-)  (cytosol)
   Genes: A1U9_RS00780 or A1U9_RS08865

102. 3-hydroxyacyl-CoA dehydrogenase (2-Methylacetoacetyl-CoA), EC 1.1.1.35
   (2S,3S)-3-hydroxy-2-methylbutanoyl-CoA(4-) + NAD+ <-> 2-methylacetoacetyl-CoA(4-) + H+ + NADH  (cytosol)
   Genes: (unknown gene and (A1U9_RS00780 or A1U9_RS08865)) or (A1U9_RS00780 or A1U9_RS08865)

103. Fatty-Acid- Coenzyme A Ligase (Tetradecanoate), EC 6.2.1.3
   ATP + CoA + tetradecanoate (n-C14:0) -> AMP + Diphosphate + Tetradecanoyl-CoA (n-C14:0CoA)  (cytosol)
   Genes: WP_001295492.1 or A1U9_RS12215

104. C160 Fatty Acid Activation, EC 6.2.1.3
   ATP + CoA + Hexadecanoate (n-C16:0) -> AMP + Palmitoyl-CoA (n-C16:0CoA) + Diphosphate  (cytosol)
   Genes: A1U9_RS12215 or WP_001295492.1

105. Fatty-Acid- Coenzyme A Ligase (Hexadecenoate)
   ATP + CoA + Hexadecenoate (n-C16:1) <-> AMP + Hexadecenoyl-CoA (n-C16:1CoA) + Diphosphate  (cytosol)
   Genes: WP_001295492.1 or A1U9_RS12215

106. C180 Fatty Acid Activation, EC 6.2.1.3
   ATP + CoA + octadecanoate (n-C18:0) -> AMP + Diphosphate + Stearoyl-CoA (n-C18:0CoA)  (cytosol)
   Genes: WP_001295492.1 or A1U9_RS12215

107. C181 Fatty Acid Activation, EC 6.2.1.3
   ATP + CoA + octadecenoate (n-C18:1) -> AMP + Octadecenoyl-CoA (n-C18:1CoA) + Diphosphate  (cytosol)
   Genes: A1U9_RS12215 or WP_001295492.1

108. fatty-acid--CoA ligase (ANTEISO15), EC 6.2.1.3
   ATP + CoA + Fatty acid (Anteiso-C15:0) <-> fa4coa,Anteiso-C15:0 CoA Anteisopentadecanoyl-CoA + AMP + Diphosphate  (cytosol)
   Genes: WP_001295492.1 or A1U9_RS12215

109. fatty-acid--CoA ligase (ANTEISO17), EC 6.2.1.3
   ATP + CoA + Fatty acid (Anteiso-C17:0) <-> fa12coa,Anteiso-C17:0 CoA Anteisoheptadecanoyl-CoA + AMP + Diphosphate  (cytosol)
   Genes: WP_001295492.1 or A1U9_RS12215

110. fatty-acid--CoA ligase (ISO14), EC 6.2.1.3
   ATP + CoA + Fatty acid (Iso-C14:0) <-> AMP + fa1coa,Iso-C14:0 CoA Isotetradecanoyl-CoA + Diphosphate  (cytosol)
   Genes: A1U9_RS12215 or WP_001295492.1

111. fatty-acid--CoA ligase (ISO15), EC 6.2.1.3
   ATP + CoA + Fatty acid (Iso-C15:0) <-> AMP + fa3coa,Iso-C15:0 CoA Isopentadecanoyl-CoA + Diphosphate  (cytosol)
   Genes: WP_001295492.1 or A1U9_RS12215

112. fatty-acid--CoA ligase (ISO16), EC 6.2.1.3
   ATP + CoA + Fatty acid (iso-C16:0) <-> AMP + fa6coa,Iso-C16:0 CoA Isohexadecanoyl-CoA + Diphosphate  (cytosol)
   Genes: A1U9_RS12215 or WP_001295492.1

113. fatty-acid--CoA ligase (ISO17), EC 6.2.1.3
   ATP + CoA + Fatty acid (Iso-C17:0) <-> AMP + fa11coa, Iso-C17:0 CoA Isoheptadecanoyl-CoA + Diphosphate  (cytosol)
   Genes: A1U9_RS12215 or WP_001295492.1

114. 3-hydroxyacyl-CoA dehydrogenase (acetoacetyl-CoA), EC 1.1.1.35
   Acetoacetyl-CoA + H+ + NADH <-> (S)-3-hydroxybutanoyl-CoA(4-) + NAD+  (cytosol)
   Genes: (unknown gene and (A1U9_RS08865 or A1U9_RS00780)) or (A1U9_RS00780 or A1U9_RS08865)

115. 3-hydroxyacyl-CoA dehydratase (3-hydroxybutanoyl-CoA), EC 4.2.1.17
   (S)-3-hydroxybutanoyl-CoA(4-) <-> crotonoyl-CoA(4-) + H2O  (cytosol)
   Genes: A1U9_RS00780 or A1U9_RS08865

116. 3-hydroxyacyl-CoA dehydrogenase (3-oxohexanoyl-CoA), EC 1.1.1.35
   3-Oxohexanoyl-CoA + H+ + NADH <-> (S)-3-Hydroxyhexanoyl-CoA + NAD+  (cytosol)
   Genes: (unknown gene and (A1U9_RS00780 or A1U9_RS08865)) or (A1U9_RS00780 or A1U9_RS08865)

117. 3-hydroxyacyl-CoA dehydrogenase (3-oxooctanoyl-CoA), EC 1.1.1.35
   3-Oxooctanoyl-CoA + H+ + NADH <-> (S)-3-Hydroxyoctanoyl-CoA + NAD+  (cytosol)
   Genes: ((A1U9_RS08865 or A1U9_RS00780) and unknown gene) or (A1U9_RS08865 or A1U9_RS00780)

118. 3-hydroxyacyl-CoA dehydratase (3-hydroxyoctanoyl-CoA), EC 4.2.1.17
   (S)-3-Hydroxyoctanoyl-CoA <-> H2O + trans-Oct-2-enoyl-CoA  (cytosol)
   Genes: A1U9_RS00780 or A1U9_RS08865

119. 3-hydroxyacyl-CoA dehydrogenase (3-oxodecanoyl-CoA), EC 1.1.1.35
   3-Oxodecanoyl-CoA + H+ + NADH <-> (S)-3-Hydroxydecanoyl-CoA + NAD+  (cytosol)
   Genes: ((A1U9_RS00780 or A1U9_RS08865) and unknown gene) or (A1U9_RS08865 or A1U9_RS00780)

120. 3-hydroxyacyl-CoA dehydratase (3-hydroxydecanoyl-CoA), EC 4.2.1.17
   (S)-3-Hydroxydecanoyl-CoA <-> trans-Dec-2-enoyl-CoA + H2O  (cytosol)
   Genes: A1U9_RS00780 or A1U9_RS08865

121. 3-hydroxyacyl-CoA dehydrogenase (3-oxododecanoyl-CoA), EC 1.1.1.35
   3-Oxododecanoyl-CoA + H+ + NADH <-> (S)-3-Hydroxydodecanoyl-CoA + NAD+  (cytosol)
   Genes: ((A1U9_RS08865 or A1U9_RS00780) and unknown gene) or (A1U9_RS00780 or A1U9_RS08865)

122. 3-hydroxyacyl-CoA dehydratase (3-hydroxydodecanoyl-CoA), EC 4.2.1.17
   (S)-3-Hydroxydodecanoyl-CoA <-> trans-Dodec-2-enoyl-CoA + H2O  (cytosol)
   Genes: A1U9_RS08865 or A1U9_RS00780

123. 3-hydroxyacyl-CoA dehydrogenase (3-oxotetradecanoyl-CoA), EC 1.1.1.35
   3-Oxotetradecanoyl-CoA + H+ + NADH <-> (S)-3-Hydroxytetradecanoyl-CoA + NAD+  (cytosol)
   Genes: ((A1U9_RS08865 or A1U9_RS00780) and unknown gene) or (A1U9_RS08865 or A1U9_RS00780)

124. 3-hydroxyacyl-CoA dehydratase (3-hydroxytetradecanoyl-CoA), EC 4.2.1.17
   (S)-3-Hydroxytetradecanoyl-CoA <-> H2O + trans-Tetradec-2-enoyl-CoA  (cytosol)
   Genes: A1U9_RS08865 or A1U9_RS00780

125. 3-hydroxyacyl-CoA dehydrogenase (3-oxohexadecanoyl-CoA), EC 1.1.1.35
   3-oxopalmitoyl-CoA(4-) + H+ + NADH <-> (S)-3-Hydroxyhexadecanoyl-CoA + NAD+  (cytosol)
   Genes: (unknown gene and (A1U9_RS00780 or A1U9_RS08865)) or (A1U9_RS00780 or A1U9_RS08865)

126. 3-hydroxyacyl-CoA dehydratase (3-hydroxyhexadecanoyl-CoA), EC 4.2.1.17
   (S)-3-Hydroxyhexadecanoyl-CoA <-> H2O + trans-Hexadec-2-enoyl-CoA  (cytosol)
   Genes: A1U9_RS08865 or A1U9_RS00780

127. 3-hydroxyadipyl-CoA dehydrogenase (NADH), EC 1.1.1.35
   (3S)-3-Hydroxyadipyl-CoA + NAD+ -> H+ + NADH + 3-Oxoadipyl-CoA  (cytosol)
   Genes: ((A1U9_RS08865 or A1U9_RS00780) and unknown gene) or (A1U9_RS00780 or A1U9_RS08865)

128. Palmitoyl Coenzyme A Hydrolase
   docosanoylcoa + H2O <-> CoA + Behenic acid + H+  (cytosol)
   Genes: A1U9_RS10040 or A1U9_RS25015 or WP_000425460.1 or WP_000419039.1

129. Palmitoyl Coenzyme A Hydrolase, EC 3.1.2.2
   H2O + tetracosanoyl-CoA (n-C24:0CoA) <-> CoA + H+ + lignocerate  (cytosol)
   Genes: A1U9_RS25015 or WP_000419039.1 or WP_000425460.1 or A1U9_RS10040

130. RE3237
   H2O + nervonyl coenzyme A <-> CoA + H+ + nervonate  (cytosol)
   Genes: WP_000419039.1 or WP_000425460.1 or A1U9_RS25015 or A1U9_RS10040

131. RE3238
   11-cis-eicosenoyl-CoA + H2O <-> Eicosenoic acid + CoA + H+  (cytosol)
   Genes: A1U9_RS10040 or A1U9_RS25015 or WP_000425460.1 or WP_000419039.1

132. RE3239
   cis-13-docosenoyl-CoA + H2O <-> CoA + docosenoic acid (C22:1) + H+  (cytosol)
   Genes: A1U9_RS10040 or A1U9_RS25015 or WP_000425460.1 or WP_000419039.1

Subsystem: Fatty acid synthesis